A KEGG organism pathway
Organism: Pseudomonas putida DLL-E4 (Prokaryotes > Bacteria > other Gammaproteobacteria > Pseudomonas)
Genes are placed on KEGG's reference pathway by orthology. The organism may not use every step.

Interactions and regulation (reference wiring, genes placed by orthology):
  DW66_0871 [iscS]/DW66_3710 [iscS] activates DW66_5141 [TST]/DW66_5356 [TST].
  DW66_0871 [iscS]/DW66_3710 [iscS] activates DW66_1970 [tusA]/DW66_4423 [tusA].
  DW66_1970 [tusA]/DW66_4423 [tusA] activates DW66_3849 [tusD].
  DW66_3849 [tusD] activates DW66_3850 [tusC] and DW66_3852 [tusE].
  DW66_3852 [tusE] activates DW66_3871 [mnmA] by binding.
  DW66_4789 [moaD] binds DW66_0754 [moeB].
  DW66_4789 [moaD] activates DW66_4788 [MOCS2B].
  DW66_0871 [iscS]/DW66_3710 [iscS] activates DW66_0754 [moeB].
  DW66_3851 [tusB] activates DW66_3850 [tusC].
  DW66_0871 [iscS]/DW66_3710 [iscS] activates DW66_5282 [thiI].

Genes:
  DW66_0871: cysteine desulfurase [K04487; EC 2.8.1.7]
  DW66_3710: class V aminotransferase [K04487; EC 2.8.1.7]
  DW66_5141: rhodanese domain-containing protein [K01011; EC 2.8.1.1, 2.8.1.2]
  DW66_5356: rhodanese domain-containing protein [K01011; EC 2.8.1.1, 2.8.1.2]
  DW66_1970: sulfurtransferase [K04085; EC 2.8.1.-]
  DW66_4423: SirA protein [K04085; EC 2.8.1.-]
  DW66_3851: sulfur relay protein TusB/DsrH [K07237]
  DW66_3850: sulfur relay protein TusC [K07236]
  DW66_3849: sulfur transfer complex, TusD subunit [K07235; EC 2.8.1.-]
  DW66_3852: sulfur relay protein [K11179; EC 2.8.1.-]
  DW66_3871: tRNA-specific 2-thiouridylase MnmA [K00566; EC 2.8.1.13]
  DW66_4788: molybdopterin biosynthesis protein MoaE [K03635; EC 2.8.1.12]
  DW66_1843: molybdenum cofactor synthesis domain-containing protein [K03639; EC 4.1.99.22]
  DW66_4397: molybdenum cofactor biosynthesis protein A [K03639; EC 4.1.99.22]
  DW66_4789: molybdopterin converting factor subunit 1 [K03636]
  DW66_0754: molybdopterin biosynthesis protein MoeB [K21029; EC 2.7.7.80]
  DW66_4790: molybdenum cofactor biosynthesis protein MoaC [K03637; EC 4.6.1.17]
  DW66_1979: molybdenum cofactor biosynthesis protein B [K03638; EC 2.7.7.75]
  DW66_4399: molybdenum cofactor biosynthesis protein B [K03638; EC 2.7.7.75]
  DW66_5282: thiamine biosynthesis protein ThiI [K03151; EC 2.8.1.4]
  DW66_5342: sulfur carrier protein ThiS [K03154]

Name of this pathway: Sulfur relay system - Pseudomonas putida DLL-E4
KEGG pathway ppud04122
Class: Genetic Information Processing > Folding, sorting and degradation
